AGORA 1.03 Veillonella sp. 3_1_44: Biotin metabolism
Organism: Veillonella sp. 3_1_44
7 reactions and 5 genes.

reaction | equation | compartment | EC | gene rule | PMID
8-amino-7-oxononanoate synthase | L-alanine + H+ + Pimeloyl-CoA ⇌ 8-Amino-7-oxononanoate + CO2 + CoA | cytosol | 2.3.1.47 | 457416.3.peg.390 | -
adenosylmethionine-8-amino-7-oxononanoate transaminase | 8-Amino-7-oxononanoate + S-Adenosyl-L-methionine ⇌ S-Adenosyl-4-methylthio-2-oxobutanoate + 7,8-Diaminononanoate | cytosol | 2.6.1.62 | 457416.3.peg.1453 | -
dethiobiotin synthase | ATP + CO2 + 7,8-Diaminononanoate → ADP + Dethiobiotin + 3 H+ + phosphate | cytosol | 6.3.3.3 | 457416.3.peg.1452 | -
Biotin synthase | S-Adenosyl-L-methionine + Dethiobiotin + Sulfur → Biotin + 5-Deoxyadenosine + H+ + L-methionine | cytosol | 2.8.1.6 | 457416.3.peg.1431 | -
8-amino-7-oxononanoate synthase (pimeloyl-ACP) | L-alanine + H+ + Pimeloyl-ACP ⇌ 8-Amino-7-oxononanoate + acyl carrier protein + CO2 | cytosol | 2.3.1.47 | 457416.3.peg.390 | -
biotin-[acetyl-CoA-carboxylase] ligase, irreversible | Biotinyl-5-AMP + Diphosphate → ATP + Biotin + H+ | cytosol | - | 457416.3.peg.1834 | -
biotin-carboxyl-carrier-protein:carbon-dioxide ligase (ADP-forming) | Holocarboxylase (biotin covalent bound to Lys residue of apoC) + ATP + Bicarbonate → ADP + Carboxybiotin-carboxyl-carrier protein + H+ + phosphate | cytosol | - | 457416.3.peg.1834 | -